Metabolic pathways - Lysinibacillus sp. RS11 (part 1 of 3)
KEGG pathway lyr01100
Organism: Lysinibacillus sp. RS11 (Prokaryotes > Bacteria > Bacilli > Lysinibacillus)
The steps and any description are KEGG's general ones. This genome's genes are matched to them by orthology.
Only part of this genome's gene assignments is listed here.
Class: Pathway map

[Histidine biosynthesis, PRPP => histidine (module M00026, complete in this genome)]
Step 1: 5-Phospho-alpha-D-ribose 1-diphosphate <=> 1-(5-Phospho-D-ribosyl)-ATP. 1-(5-Phospho-D-ribosyl)-ATP + Diphosphate <=> ATP + 5-Phospho-alpha-D-ribose 1-diphosphate (R01071, EC 2.4.2.17). Catalysed by ATP phosphoribosyltransferase: hisG (AB9L17_20825).
Step 2: 1-(5-Phospho-D-ribosyl)-ATP <=> Phosphoribosyl-AMP. 1-(5-Phospho-D-ribosyl)-ATP + H2O <=> Phosphoribosyl-AMP + Diphosphate (R04035, EC 3.6.1.31). Catalysed by phosphoribosyl-AMP cyclohydrolase / phosphoribosyl-ATP pyrophosphohydrolase: hisIE (AB9L17_20800).
Step 3: Phosphoribosyl-AMP <=> 5-(5-Phospho-D-ribosylaminoformimino)-1-(5-phosphoribosyl)-imidazole-4-carboxamide. Phosphoribosyl-AMP + H2O <=> 5-(5-Phospho-D-ribosylaminoformimino)-1-(5-phosphoribosyl)-imidazole-4-carboxamide (R04037, EC 3.5.4.19). Catalysed by phosphoribosyl-AMP cyclohydrolase / phosphoribosyl-ATP pyrophosphohydrolase: hisIE.
Step 4: 5-(5-Phospho-D-ribosylaminoformimino)-1-(5-phosphoribosyl)-imidazole-4-carboxamide <=> N-(5'-Phospho-D-1'-ribulosylformimino)-5-amino-1-(5''-phospho-D-ribosyl)-4-imidazolecarboxamide. Reaction R04640.
Step 5: N-(5'-Phospho-D-1'-ribulosylformimino)-5-amino-1-(5''-phospho-D-ribosyl)-4-imidazolecarboxamide <=> D-erythro-1-(Imidazol-4-yl)glycerol 3-phosphate. N-(5'-Phospho-D-1'-ribulosylformimino)-5-amino-1-(5''-phospho-D-ribosyl)-4-imidazolecarboxamide + L-Glutamine <=> D-erythro-1-(Imidazol-4-yl)glycerol 3-phosphate + 1-(5'-Phosphoribosyl)-5-amino-4-imidazolecarboxamide + L-Glutamate (R04558, EC 4.3.2.10). Catalysed by imidazole glycerol-phosphate synthase subunit HisH: hisH (AB9L17_20810).
Step 6: D-erythro-1-(Imidazol-4-yl)glycerol 3-phosphate <=> 3-(Imidazol-4-yl)-2-oxopropyl phosphate. Reaction R03457.
Step 7: 3-(Imidazol-4-yl)-2-oxopropyl phosphate <=> L-Histidinol phosphate. L-Histidinol phosphate + 2-Oxoglutarate <=> 3-(Imidazol-4-yl)-2-oxopropyl phosphate + L-Glutamate (R03243, EC 2.6.1.9). Catalysed by histidinol-phosphate aminotransferase: hisC (AB9L17_07440).
Step 8: L-Histidinol phosphate <=> L-Histidinol. Reaction R03013.
Step 9: L-Histidinol <=> L-Histidinal. L-Histidinol + NAD+ <=> L-Histidinal + NADH + H+ (R03012, EC 1.1.1.23). Catalysed by histidinol dehydrogenase: hisD (AB9L17_20820).
Step 10: L-Histidinal <=> L-Histidine. L-Histidinal + H2O + NAD+ <=> L-Histidine + NADH + H+ (R01163, EC 1.1.1.23). Catalysed by histidinol dehydrogenase: hisD.

[De novo purine biosynthesis, PRPP + glutamine => IMP (module M00048, complete in this genome)]
Step 1: 5-Phospho-alpha-D-ribose 1-diphosphate + L-Glutamine <=> 5-Phosphoribosylamine. 5-Phosphoribosylamine + Diphosphate + L-Glutamate <=> L-Glutamine + 5-Phospho-alpha-D-ribose 1-diphosphate + H2O (R01072, EC 2.4.2.14). Catalysed by amidophosphoribosyltransferase: purF (AB9L17_22005).
Step 2: 5-Phosphoribosylamine <=> 5'-Phosphoribosylglycinamide. Reaction R04144.
Step 3: 5'-Phosphoribosylglycinamide <=> 5'-Phosphoribosyl-N-formylglycinamide. Reaction R04325 or R06974.
Step 4: 5'-Phosphoribosyl-N-formylglycinamide <=> 2-(Formamido)-N1-(5'-phosphoribosyl)acetamidine. ATP + 5'-Phosphoribosyl-N-formylglycinamide + L-Glutamine + H2O <=> ADP + Orthophosphate + 2-(Formamido)-N1-(5'-phosphoribosyl)acetamidine + L-Glutamate (R04463, EC 6.3.5.3). Catalysed by phosphoribosylformylglycinamidine synthase subunit PurS: purS (AB9L17_22020); phosphoribosylformylglycinamidine synthase subunit PurQ / glutaminase: purQ (AB9L17_22015); phosphoribosylformylglycinamidine synthase subunit PurL: purL (AB9L17_22010).
Step 5: 2-(Formamido)-N1-(5'-phosphoribosyl)acetamidine <=> Aminoimidazole ribotide. ATP + 2-(Formamido)-N1-(5'-phosphoribosyl)acetamidine <=> ADP + Orthophosphate + Aminoimidazole ribotide (R04208, EC 6.3.3.1). Catalysed by phosphoribosylformylglycinamidine cyclo-ligase: purM (AB9L17_22000).
Step 6: Aminoimidazole ribotide <=> 5-Carboxyamino-1-(5-phospho-D-ribosyl)imidazole. ATP + Aminoimidazole ribotide + HCO3- <=> ADP + Orthophosphate + 5-Carboxyamino-1-(5-phospho-D-ribosyl)imidazole (R07404, EC 6.3.4.18). Catalysed by 5-(carboxyamino)imidazole ribonucleotide synthase: purK (AB9L17_22035).
Step 7: 5-Carboxyamino-1-(5-phospho-D-ribosyl)imidazole <=> 1-(5-Phospho-D-ribosyl)-5-amino-4-imidazolecarboxylate. Reaction R07405.
Step 8: 1-(5-Phospho-D-ribosyl)-5-amino-4-imidazolecarboxylate <=> 1-(5'-Phosphoribosyl)-5-amino-4-(N-succinocarboxamide)-imidazole. Reaction R04591.
Step 9: 1-(5'-Phosphoribosyl)-5-amino-4-(N-succinocarboxamide)-imidazole <=> 1-(5'-Phosphoribosyl)-5-amino-4-imidazolecarboxamide. 1-(5'-Phosphoribosyl)-5-amino-4-(N-succinocarboxamide)-imidazole <=> Fumarate + 1-(5'-Phosphoribosyl)-5-amino-4-imidazolecarboxamide (R04559, EC 4.3.2.2). Catalysed by adenylosuccinate lyase: purB (AB9L17_22030).
Step 10: 1-(5'-Phosphoribosyl)-5-amino-4-imidazolecarboxamide <=> 1-(5'-Phosphoribosyl)-5-formamido-4-imidazolecarboxamide. 10-Formyltetrahydrofolate + 1-(5'-Phosphoribosyl)-5-amino-4-imidazolecarboxamide <=> Tetrahydrofolate + 1-(5'-Phosphoribosyl)-5-formamido-4-imidazolecarboxamide (R04560, EC 2.1.2.3). Catalysed by phosphoribosylaminoimidazolecarboxamide formyltransferase / IMP cyclohydrolase: purH (AB9L17_21990).
Step 11: 1-(5'-Phosphoribosyl)-5-formamido-4-imidazolecarboxamide <=> IMP. IMP + H2O <=> 1-(5'-Phosphoribosyl)-5-formamido-4-imidazolecarboxamide (R01127, EC 3.5.4.10). Catalysed by phosphoribosylaminoimidazolecarboxamide formyltransferase / IMP cyclohydrolase: purH.

[Citrate cycle, second carbon oxidation, 2-oxoglutarate => oxaloacetate (module M00011, complete in this genome)]
Step 1: 2-Oxoglutarate + Enzyme N6-(lipoyl)lysine => [Dihydrolipoyllysine-residue succinyltransferase] S-succinyldihydrolipoyllysine. Reaction R00621 then R03316 or R01700.
Step 2: [Dihydrolipoyllysine-residue succinyltransferase] S-succinyldihydrolipoyllysine => Succinyl-CoA + Enzyme N6-(dihydrolipoyl)lysine. Succinyl-CoA + Enzyme N6-(dihydrolipoyl)lysine <=> CoA + [Dihydrolipoyllysine-residue succinyltransferase] S-succinyldihydrolipoyllysine (R02570, EC 2.3.1.61). Catalysed by 2-oxoglutarate dehydrogenase E2 component (dihydrolipoamide succinyltransferase): odhB (AB9L17_11980).
Step 3: Enzyme N6-(dihydrolipoyl)lysine <=> Enzyme N6-(lipoyl)lysine. Enzyme N6-(dihydrolipoyl)lysine + NAD+ <=> Enzyme N6-(lipoyl)lysine + NADH + H+ (R07618, EC 1.8.1.4). Catalysed by dihydrolipoyl dehydrogenase: lpdA (AB9L17_04370), lpdA (AB9L17_04755), lpdA (AB9L17_15150).
Alternative to steps 1-2: 2-Oxoglutarate <=> Succinyl-CoA. 2 Reduced ferredoxin + Succinyl-CoA + CO2 + 2 H+ <=> 2 Oxidized ferredoxin + 2-Oxoglutarate + CoA (R01197, EC 1.2.7.11, 1.2.7.3). Catalysed by 2-oxoglutarate/2-oxoacid ferredoxin oxidoreductase subunit beta: AB9L17_06110.
Step 4: Succinyl-CoA <=> Succinate. ATP + Succinate + CoA <=> ADP + Orthophosphate + Succinyl-CoA (R00405, EC 6.2.1.5). Catalysed by succinyl-CoA synthetase alpha subunit: sucD (AB9L17_05600); succinyl-CoA synthetase beta subunit: sucC (AB9L17_05595).
Step 5: Succinate <=> Fumarate. Quinone + Succinate <=> Hydroquinone + Fumarate (R02164, EC 1.3.5.1). Catalysed by succinate dehydrogenase flavoprotein subunit: sdhA (AB9L17_18365); succinate dehydrogenase iron-sulfur subunit: sdhB (AB9L17_18360).
Step 6: Fumarate <=> (S)-Malate. (S)-Malate <=> Fumarate + H2O (R01082, EC 4.2.1.2). Catalysed by fumarate hydratase, class II: fumC (AB9L17_09670).
Step 7: (S)-Malate <=> Oxaloacetate. (S)-Malate + NAD+ <=> Oxaloacetate + NADH + H+ (R00342, EC 1.1.1.37). Catalysed by malate dehydrogenase: mdh (AB9L17_08030), mdh (AB9L17_18725).

[Gluconeogenesis, oxaloacetate => fructose-6P (module M00003, complete in this genome)]
Step 1: Oxaloacetate <=> Phosphoenolpyruvate. ATP + Oxaloacetate <=> ADP + Phosphoenolpyruvate + CO2 (R00341, EC 4.1.1.49). Catalysed by phosphoenolpyruvate carboxykinase (ATP): pckA (AB9L17_19305).
Step 2: Phosphoenolpyruvate <=> 2-Phospho-D-glycerate. Reaction R00658.
Step 3: 2-Phospho-D-glycerate <=> 3-Phospho-D-glycerate (R01518, EC 5.4.2.11, 5.4.2.12). Catalysed by 2,3-bisphosphoglycerate-dependent phosphoglycerate mutase: AB9L17_13465; 2,3-bisphosphoglycerate-independent phosphoglycerate mutase: gpmI (AB9L17_20670).
Step 4: 3-Phospho-D-glycerate <=> 3-Phospho-D-glyceroyl phosphate. ATP + 3-Phospho-D-glycerate <=> ADP + 3-Phospho-D-glyceroyl phosphate (R01512, EC 2.7.2.3). Catalysed by phosphoglycerate kinase: pgk (AB9L17_20680).
Step 5: 3-Phospho-D-glyceroyl phosphate <=> D-Glyceraldehyde 3-phosphate. D-Glyceraldehyde 3-phosphate + Orthophosphate + NAD+ <=> 3-Phospho-D-glyceroyl phosphate + NADH + H+ (R01061, EC 1.2.1.12). Catalysed by glyceraldehyde 3-phosphate dehydrogenase (phosphorylating): gap (AB9L17_20690).
Step 6: D-Glyceraldehyde 3-phosphate <=> Glycerone phosphate (R01015, EC 5.3.1.1). Catalysed by triosephosphate isomerase (TIM): tpiA (AB9L17_20675).
Step 7: Glycerone phosphate + D-Glyceraldehyde 3-phosphate <=> D-Fructose 1,6-bisphosphate. Reaction R01068.
Step 8: D-Fructose 1,6-bisphosphate <=> D-Fructose 6-phosphate. D-Fructose 1,6-bisphosphate + H2O <=> D-Fructose 6-phosphate + Orthophosphate (R00762, EC 3.1.3.11). Catalysed by fructose-1,6-bisphosphatase II: glpX (AB9L17_03065).

[Citrate cycle, first carbon oxidation, oxaloacetate => 2-oxoglutarate (module M00010, complete in this genome)]
Step 1: Oxaloacetate + Acetyl-CoA <=> Citrate. Citrate + CoA <=> Acetyl-CoA + H2O + Oxaloacetate (R00351, EC 2.3.3.5). Catalysed by 2-methylcitrate synthase: citZ (AB9L17_18735).
Step 2: Citrate <=> Isocitrate. Reaction R01325 then R01900 or R01324.
Step 3: Isocitrate <=> 2-Oxoglutarate. Isocitrate + NADP+ <=> Oxalosuccinate + NADPH + H+ (R01899, EC 1.1.1.42). Catalysed by isocitrate dehydrogenase: icd (AB9L17_18730). Then: Oxalosuccinate <=> 2-Oxoglutarate + CO2 (R00268, EC 1.1.1.42). Catalysed by isocitrate dehydrogenase: icd. Alternatively: Isocitrate + NADP+ <=> 2-Oxoglutarate + CO2 + NADPH + H+ (R00267, EC 1.1.1.42). Catalysed by isocitrate dehydrogenase: icd.

[Pentose phosphate pathway, non-oxidative phase, fructose-6P => ribose-5P (module M00007, complete in this genome)]
Step 1: D-Fructose 6-phosphate + D-Glyceraldehyde 3-phosphate <=> D-Erythrose 4-phosphate + D-Xylulose 5-phosphate (R01067, EC 2.2.1.1). Catalysed by transketolase: tkt (AB9L17_06375).
Step 2: D-Erythrose 4-phosphate + D-Fructose 6-phosphate <=> Sedoheptulose 7-phosphate + D-Glyceraldehyde 3-phosphate. Sedoheptulose 7-phosphate + D-Glyceraldehyde 3-phosphate <=> D-Erythrose 4-phosphate + D-Fructose 6-phosphate (R08575, EC 2.2.1.2). Catalysed by transaldolase: fsa (AB9L17_03055).
Step 3: Sedoheptulose 7-phosphate + D-Glyceraldehyde 3-phosphate <=> D-Ribose 5-phosphate + D-Xylulose 5-phosphate (R01641, EC 2.2.1.1). Catalysed by transketolase: tkt.
Step 4: D-Xylulose 5-phosphate <=> D-Ribulose 5-phosphate. Reaction R01529.
Step 5: D-Ribulose 5-phosphate <=> D-Ribose 5-phosphate. D-Ribose 5-phosphate <=> D-Ribulose 5-phosphate (R01056, EC 5.3.1.6). Catalysed by ribose 5-phosphate isomerase B: rpiB (AB9L17_03130).

[PreQ1 biosynthesis, GTP => 7-Aminomethyl-7-deazaguanine (module M00988, complete in this genome)]
Step 1: GTP <=> Formamidopyrimidine nucleoside triphosphate. Reaction R00428.
Step 2: Formamidopyrimidine nucleoside triphosphate <=> 2,5-Diaminopyrimidine nucleoside triphosphate. Reaction R05046.
Step 3: 2,5-Diaminopyrimidine nucleoside triphosphate <=> 2,5-Diamino-6-(5'-triphosphoryl-3',4'-trihydroxy-2'-oxopentyl)-amino-4-oxopyrimidine. Reaction R05048.
Step 4: 2,5-Diamino-6-(5'-triphosphoryl-3',4'-trihydroxy-2'-oxopentyl)-amino-4-oxopyrimidine <=> 7,8-Dihydroneopterin 3'-triphosphate. Reaction R04639.
Step 5: 7,8-Dihydroneopterin 3'-triphosphate <=> 6-Carboxy-5,6,7,8-tetrahydropterin. 7,8-Dihydroneopterin 3'-triphosphate + H2O <=> 6-Carboxy-5,6,7,8-tetrahydropterin + Acetaldehyde + Triphosphate (R09959, EC 4.1.2.50). Catalysed by 6-pyruvoyltetrahydropterin/6-carboxytetrahydropterin synthase: queD (AB9L17_12225).
Step 6: 6-Carboxy-5,6,7,8-tetrahydropterin <=> 7-Carboxy-7-carbaguanine. 6-Carboxy-5,6,7,8-tetrahydropterin <=> 7-Carboxy-7-carbaguanine + Ammonia (R10002, EC 4.3.99.3). Catalysed by 7-carboxy-7-deazaguanine synthase: queE (AB9L17_12230).
Step 7: 7-Carboxy-7-carbaguanine <=> 7-Cyano-7-carbaguanine. 2 ATP + Ammonia + 7-Carboxy-7-carbaguanine <=> 2 AMP + 2 Diphosphate + 7-Cyano-7-carbaguanine (R09978, EC 6.3.4.20). Catalysed by 7-cyano-7-deazaguanine synthase: queC (AB9L17_12220).
Step 8: 7-Cyano-7-carbaguanine <=> 7-Aminomethyl-7-carbaguanine. 7-Aminomethyl-7-carbaguanine + 2 NADP+ <=> 7-Cyano-7-carbaguanine + 2 NADPH + 2 H+ (R07605, EC 1.7.1.13). Catalysed by 7-cyano-7-deazaguanine reductase: queF (AB9L17_06295).

[Tryptophan biosynthesis, chorismate => tryptophan (module M00023, complete in this genome)]
Step 1: Chorismate <=> Anthranilate. Chorismate + Ammonia <=> Anthranilate + Pyruvate + H2O (R00985, EC 4.1.3.27). Catalysed by anthranilate synthase component I: trpE (AB9L17_16055), AB9L17_17535. Alternatively: Chorismate + L-Glutamine <=> Anthranilate + Pyruvate + L-Glutamate (R00986, EC 4.1.3.27). Catalysed by anthranilate synthase component I: trpE, AB9L17_17535.
Step 2: Anthranilate <=> N-(5-Phospho-D-ribosyl)anthranilate. Reaction R01073.
Step 3: N-(5-Phospho-D-ribosyl)anthranilate <=> 1-(2-Carboxyphenylamino)-1-deoxy-D-ribulose 5-phosphate. Reaction R03509.
Step 4: 1-(2-Carboxyphenylamino)-1-deoxy-D-ribulose 5-phosphate <=> Indoleglycerol phosphate. Reaction R03508.
Step 5: Indoleglycerol phosphate <=> L-Tryptophan. L-Serine + Indoleglycerol phosphate <=> L-Tryptophan + D-Glyceraldehyde 3-phosphate + H2O (R02722, EC 4.2.1.20). Catalysed by tryptophan synthase alpha chain: trpA (AB9L17_17510).

[Assimilatory sulfate reduction, sulfate => H2S (module M00176, complete in this genome)]
Step 1: Sulfate <=> Adenylyl sulfate. ATP + Sulfate <=> Diphosphate + Adenylyl sulfate (R00529, EC 2.7.7.4). Catalysed by sulfate adenylyltransferase: sat (AB9L17_19820).
Step 2: Adenylyl sulfate <=> 3'-Phosphoadenylyl sulfate. ATP + Adenylyl sulfate <=> ADP + 3'-Phosphoadenylyl sulfate (R00509, EC 2.7.1.25). Catalysed by adenylylsulfate kinase: cysC (AB9L17_19815).
Step 3: 3'-Phosphoadenylyl sulfate <=> Sulfite. Reaction R02021.
Step 4: Sulfite <=> Hydrogen sulfide. Hydrogen sulfide + 3 NADP+ + 3 H2O <=> Sulfite + 3 NADPH + 3 H+ (R00858, EC 1.8.1.2). Catalysed by sulfite reductase (NADPH) hemoprotein beta-component: cysI (AB9L17_19835).

[Leucine biosynthesis, 2-oxoisovalerate => 2-oxoisocaproate (module M00432, complete in this genome)]
Step 1: 3-Methyl-2-oxobutanoic acid + Acetyl-CoA <=> alpha-Isopropylmalate. Reaction R01213.
Step 2: alpha-Isopropylmalate => (2R,3S)-3-Isopropylmalate. alpha-Isopropylmalate <=> 2-Isopropylmaleate + H2O (R03968, EC 4.2.1.33). Catalysed by 3-isopropylmalate/(R)-2-methylmalate dehydratase small subunit: leuD (AB9L17_14495). Then: (2R,3S)-3-Isopropylmalate <=> 2-Isopropylmaleate + H2O (R04001, EC 4.2.1.33). Catalysed by 3-isopropylmalate/(R)-2-methylmalate dehydratase small subunit: leuD.
Step 3: (2R,3S)-3-Isopropylmalate <=> 4-Methyl-2-oxopentanoate. (2R,3S)-3-Isopropylmalate + NAD+ <=> (2S)-2-Isopropyl-3-oxosuccinate + NADH + H+ (R04426, EC 1.1.1.85). Catalysed by 3-isopropylmalate dehydrogenase: leuB (AB9L17_14510). Then: 4-Methyl-2-oxopentanoate + CO2 <=> (2S)-2-Isopropyl-3-oxosuccinate (R01652). Non-enzymatic.

[UDP-GlcNAc biosynthesis, prokaryotes, Fru-6P => UDP-GlcNAc (module M00909, complete in this genome)]
Step 1: D-Fructose 6-phosphate <=> D-Glucosamine 6-phosphate. L-Glutamine + D-Fructose 6-phosphate <=> L-Glutamate + D-Glucosamine 6-phosphate (R00768, EC 2.6.1.16). Catalysed by glutamine---fructose-6-phosphate transaminase (isomerizing): glmS (AB9L17_24015).
Step 2: D-Glucosamine 6-phosphate <=> alpha-D-Glucosamine 1-phosphate. Reaction R02060.
Step 3: alpha-D-Glucosamine 1-phosphate <=> N-Acetyl-alpha-D-glucosamine 1-phosphate. Acetyl-CoA + alpha-D-Glucosamine 1-phosphate <=> CoA + N-Acetyl-alpha-D-glucosamine 1-phosphate (R05332, EC 2.3.1.157). Catalysed by bifunctional UDP-N-acetylglucosamine pyrophosphorylase / glucosamine-1-phosphate N-acetyltransferase: glmU (AB9L17_00410).
Step 4: N-Acetyl-alpha-D-glucosamine 1-phosphate <=> UDP-N-acetyl-alpha-D-glucosamine. UTP + N-Acetyl-alpha-D-glucosamine 1-phosphate <=> Diphosphate + UDP-N-acetyl-alpha-D-glucosamine (R00416, EC 2.7.7.23). Catalysed by bifunctional UDP-N-acetylglucosamine pyrophosphorylase / glucosamine-1-phosphate N-acetyltransferase: glmU.

[Cysteine biosynthesis, serine => cysteine (module M00021, complete in this genome)]
Step 1: L-Serine <=> O-Acetyl-L-serine. L-Serine + Acetyl-CoA <=> O-Acetyl-L-serine + CoA (R00586, EC 2.3.1.30). Catalysed by serine O-acetyltransferase: cysE (AB9L17_24455).
Step 2: O-Acetyl-L-serine + Hydrogen sulfide <=> L-Cysteine. O-Acetyl-L-serine + Hydrogen sulfide <=> L-Cysteine + Acetate (R00897, EC 2.5.1.47). Catalysed by cysteine synthase: cysK (AB9L17_00560).

[Adenine ribonucleotide biosynthesis, IMP => ADP,ATP (module M00049, complete in this genome)]
Step 1: IMP <=> N6-(1,2-Dicarboxyethyl)-AMP. Reaction R01135.
Step 2: N6-(1,2-Dicarboxyethyl)-AMP <=> AMP. N6-(1,2-Dicarboxyethyl)-AMP <=> Fumarate + AMP (R01083, EC 4.3.2.2). Catalysed by adenylosuccinate lyase: purB.
Step 3: AMP => ADP. Reaction R00127 or R00333.
Step 4: ADP <=> ATP. ATP + NDP <=> ADP + Nucleoside triphosphate (R00331, EC 2.7.4.6). Catalysed by nucleoside-diphosphate kinase: ndk (AB9L17_07395).

[Reductive citrate cycle (Arnon-Buchanan cycle) (module M00173, partly present)]
Step 1: Acetyl-CoA <=> Pyruvate. 2 Reduced ferredoxin + Acetyl-CoA + CO2 + 2 H+ <=> 2 Oxidized ferredoxin + Pyruvate + CoA (R01196, EC 1.2.7.11). Catalysed by 2-oxoglutarate/2-oxoacid ferredoxin oxidoreductase subunit beta: AB9L17_06110.
Step 2: Pyruvate <=> Phosphoenolpyruvate. Reaction R00199 or R00206.
Step 3: Phosphoenolpyruvate <=> Oxaloacetate. Reaction R00345.
Alternative to steps 2-3: Pyruvate <=> Oxaloacetate. ATP + Pyruvate + HCO3- <=> ADP + Orthophosphate + Oxaloacetate (R00344, EC 6.4.1.1). Catalysed by pyruvate carboxylase: pyc (AB9L17_04865).
Step 4: Oxaloacetate <=> (S)-Malate. Reaction R00342 (mdh), as in step 7 of module M00011.
Step 5: (S)-Malate <=> Fumarate. Reaction R01082 (fumC), as in step 6 of module M00011.
Step 6: Fumarate <=> Succinate. Reaction R02164 (sdhA, sdhB), as in step 5 of module M00011.
Step 7: Succinate <=> Succinyl-CoA. Reaction R00405 (sucD, sucC), as in step 4 of module M00011.
Step 8: Succinyl-CoA <=> 2-Oxoglutarate. Reaction R01197 (AB9L17_06110), as in the alternative to steps 1-2 of module M00011.
Step 9: 2-Oxoglutarate <=> Isocitrate. Reaction R00267 (icd), as in step 3 of module M00010.
Step 10: Isocitrate <=> cis-Aconitate. Reaction R01900.
Step 11: cis-Aconitate <=> Citrate. Reaction R01325.
Step 12: Citrate <=> (3S)-Citryl-CoA. Reaction R01322.
Step 13: (3S)-Citryl-CoA <=> Oxaloacetate + Acetyl-CoA. Reaction R00354.

[Glycolysis (Embden-Meyerhof pathway), glucose => pyruvate (module M00001, partly present)]
Step 1: alpha-D-Glucose <=> alpha-D-Glucose 6-phosphate. Reaction R01786 or R02189 or R09085.
Step 2: alpha-D-Glucose 6-phosphate <=> D-Fructose 6-phosphate (R13199, EC 5.3.1.9). Catalysed by glucose-6-phosphate isomerase: AB9L17_03385.
Step 3: D-Fructose 6-phosphate <=> D-Fructose 1,6-bisphosphate. ATP + D-Fructose 6-phosphate <=> ADP + D-Fructose 1,6-bisphosphate (R00756, EC 2.7.1.11). Catalysed by 6-phosphofructokinase 1: pfkA (AB9L17_18755).
Step 4: D-Fructose 1,6-bisphosphate <=> Glycerone phosphate + D-Glyceraldehyde 3-phosphate. Reaction R01068.
Step 5: Glycerone phosphate <=> D-Glyceraldehyde 3-phosphate. Reaction R01015 (tpiA), as in step 6 of module M00003.
Step 6: D-Glyceraldehyde 3-phosphate <=> 3-Phospho-D-glyceroyl phosphate. Reaction R01061 (gap), as in step 5 of module M00003.
Step 7: 3-Phospho-D-glyceroyl phosphate <=> 3-Phospho-D-glycerate. Reaction R01512 (pgk), as in step 4 of module M00003.
Step 8: 3-Phospho-D-glycerate <=> 2-Phospho-D-glycerate. Reaction R01518 (AB9L17_13465, gpmI), as in step 3 of module M00003.
Step 9: 2-Phospho-D-glycerate <=> Phosphoenolpyruvate. Reaction R00658.
Step 10: Phosphoenolpyruvate <=> Pyruvate. ATP + Pyruvate <=> ADP + Phosphoenolpyruvate (R00200, EC 2.7.1.40). Catalysed by pyruvate kinase: pyk (AB9L17_18750).

[Cobalamin biosynthesis, aerobic, uroporphyrinogen III => precorrin 2 => cobyrinate a,c-diamide (module M00925, partly present)]
Step 1: Uroporphyrinogen III <=> Precorrin 2. 2 S-Adenosyl-L-methionine + Uroporphyrinogen III <=> 2 S-Adenosyl-L-homocysteine + Precorrin 2 (R03194, EC 2.1.1.107). Catalysed by uroporphyrin-III C-methyltransferase: cobA (AB9L17_14845), cobA (AB9L17_19855).
Step 2: Precorrin 2 <=> Precorrin 3A. S-Adenosyl-L-methionine + Precorrin 2 <=> S-Adenosyl-L-homocysteine + Precorrin 3A + H+ (R03948, EC 2.1.1.130). Catalysed by precorrin-2/cobalt-factor-2 C20-methyltransferase: cobI (AB9L17_14870).
Step 3: Precorrin 3A <=> Precorrin 3B. Reaction R05217.
Step 4: Precorrin 3B <=> Precorrin 4. Reaction R05180.
Step 5: Precorrin 4 <=> Precorrin 5. S-Adenosyl-L-methionine + Precorrin 4 <=> S-Adenosyl-L-homocysteine + Precorrin 5 (R05181, EC 2.1.1.133). Catalysed by precorrin-4/cobalt-precorrin-4 C11-methyltransferase: cobM (AB9L17_14865).
Step 6: Precorrin 5 <=> Precorrin 6X. Reaction R05219.
Step 7: Precorrin 6X <=> Precorrin 6Y. Precorrin 6Y + NADP+ <=> Precorrin 6X + NADPH + H+ (R05150, EC 1.3.1.54). Catalysed by precorrin-6A/cobalt-precorrin-6A reductase: cobK (AB9L17_14890).
Step 8: Precorrin 6Y <=> Precorrin 8X. 2 S-Adenosyl-L-methionine + Precorrin 6Y <=> 2 S-Adenosyl-L-homocysteine + Precorrin 8X + CO2 (R05149, EC 2.1.1.132). Catalysed by precorrin-6B C5,15-methyltransferase / cobalt-precorrin-6B C5,C15-methyltransferase: cbiE (AB9L17_14875).
Step 9: Precorrin 8X <=> Hydrogenobyrinate (R05177, EC 5.4.99.61). Catalysed by precorrin-8X/cobalt-precorrin-8 methylmutase: AB9L17_14885.
Step 10: Hydrogenobyrinate <=> Hydrogenobyrinate a,c diamide. Hydrogenobyrinate + 2 L-Glutamine + 2 ATP + 2 H2O <=> Hydrogenobyrinate a,c diamide + 2 Orthophosphate + 2 L-Glutamate + 2 ADP (R05224, EC 6.3.5.9). Catalysed by cobyrinic acid a,c-diamide synthase: AB9L17_14855.
Step 11: Hydrogenobyrinate a,c diamide <=> Cob(II)yrinate a,c diamide. Reaction R05227.

[Methylcitrate cycle (module M00982, partly present)]
Step 1: Oxaloacetate + Propanoyl-CoA <=> 2-Methylcitrate. 2-Methylcitrate + CoA <=> Propanoyl-CoA + Oxaloacetate + H2O (R00931, EC 2.3.3.5). Catalysed by 2-methylcitrate synthase: citZ.
Step 2: 2-Methylcitrate <=> 2-Methyl-trans-aconitate. Reaction R11263.
Step 3: 2-Methyl-trans-aconitate <=> (Z)-But-2-ene-1,2,3-tricarboxylate. Reaction R11264.
Step 4: (Z)-But-2-ene-1,2,3-tricarboxylate <=> (2S,3R)-3-Hydroxybutane-1,2,3-tricarboxylate. Reaction R04425.
Step 5: (2S,3R)-3-Hydroxybutane-1,2,3-tricarboxylate <=> Succinate. (2S,3R)-3-Hydroxybutane-1,2,3-tricarboxylate <=> Pyruvate + Succinate (R00409, EC 4.1.3.30). Catalysed by isocitrate/methylisocitrate lyase: aceA (AB9L17_00700).
Step 6: Succinate <=> Fumarate. Reaction R02164 (sdhA, sdhB), as in step 5 of module M00011.
Step 7: Fumarate <=> (S)-Malate. Reaction R01082 (fumC), as in step 6 of module M00011.
Step 8: (S)-Malate <=> Oxaloacetate. Reaction R00342 (mdh), as in step 7 of module M00011.

[Deoxyribonucleotide biosynthesis, ADP/GDP/CDP/UDP => dATP/dGTP/dCTP/dUTP (module M00053, partly present)]
Step 1: ADP <=> dADP. Reaction R02017.
Step 2: dADP <=> dATP. ATP + dADP <=> ADP + dATP (R01137, EC 2.7.4.6). Catalysed by nucleoside-diphosphate kinase: ndk.
Step 3: New starting compound: GDP <=> dGDP. Reaction R02019.
Step 4: dGDP <=> dGTP. ATP + dGDP <=> ADP + dGTP (R01857, EC 2.7.4.6). Catalysed by nucleoside-diphosphate kinase: ndk.
Step 5: New starting compound: CDP <=> dCDP. Reaction R02024.
Step 6: dCDP <=> dCTP. ATP + dCDP <=> ADP + dCTP (R02326, EC 2.7.4.6). Catalysed by nucleoside-diphosphate kinase: ndk.
Step 7: New starting compound: UDP <=> dUDP. Reaction R02018.
Step 8: dUDP <=> dUTP. ATP + dUDP <=> ADP + dUTP (R02331, EC 2.7.4.6). Catalysed by nucleoside-diphosphate kinase: ndk.

[Biotin biosynthesis, BioW pathway, pimelate => pimeloyl-CoA => biotin (module M00577, partly present)]
Step 1: Pimelate <=> Pimeloyl-CoA. ATP + Pimelate + CoA <=> AMP + Diphosphate + Pimeloyl-CoA (R03209, EC 6.2.1.14). Catalysed by 6-carboxyhexanoate--CoA ligase: bioW (AB9L17_12240).
Step 2: Pimeloyl-CoA <=> 8-Amino-7-oxononanoate. Reaction R03210.
Step 3: 8-Amino-7-oxononanoate <=> 7,8-Diaminononanoate. S-Adenosyl-L-methionine + 8-Amino-7-oxononanoate <=> S-Adenosyl-4-methylthio-2-oxobutanoate + 7,8-Diaminononanoate (R03231, EC 2.6.1.62). Catalysed by adenosylmethionine---8-amino-7-oxononanoate aminotransferase: bioA (AB9L17_14990).
Step 4: 7,8-Diaminononanoate <=> Dethiobiotin. ATP + 7,8-Diaminononanoate + CO2 <=> ADP + Orthophosphate + Dethiobiotin (R03182, EC 6.3.3.3). Catalysed by dethiobiotin synthetase: bioD (AB9L17_14995).
Step 5: Dethiobiotin <=> Biotin. Dethiobiotin + Sulfur donor + 2 S-Adenosyl-L-methionine + 2 e- + 2 H+ <=> Biotin + 2 L-Methionine + 2 5'-Deoxyadenosine (R01078, EC 2.8.1.6). Catalysed by biotin synthase: bioB (AB9L17_14980).

[Siroheme biosynthesis, glutamyl-tRNA => siroheme (module M00846, partly present)]
Step 1: L-Glutamyl-tRNA(Glu) <=> (S)-4-Amino-5-oxopentanoate. L-Glutamyl-tRNA(Glu) + NADPH + H+ <=> (S)-4-Amino-5-oxopentanoate + tRNA(Glu) + NADP+ (R04109, EC 1.2.1.70). Catalysed by glutamyl-tRNA reductase: hemA (AB9L17_17755).
Step 2: (S)-4-Amino-5-oxopentanoate <=> 5-Aminolevulinate. Reaction R02272.
Step 3: 5-Aminolevulinate <=> Porphobilinogen. 2 5-Aminolevulinate <=> Porphobilinogen + 2 H2O (R00036, EC 4.2.1.24). Catalysed by porphobilinogen synthase: hemB (AB9L17_17735).
Step 4: Porphobilinogen <=> Hydroxymethylbilane. 4 Porphobilinogen + H2O <=> Hydroxymethylbilane + 4 Ammonia (R00084, EC 2.5.1.61). Catalysed by hydroxymethylbilane synthase: hemC (AB9L17_17745).
Step 5: Hydroxymethylbilane <=> Uroporphyrinogen III. Reaction R03165.
Step 6: Uroporphyrinogen III <=> Precorrin 2. Reaction R03194 (cobA), as in step 1 of module M00925.
Step 7: Precorrin 2 <=> Sirohydrochlorin. Reaction R03947.
Step 8: Sirohydrochlorin <=> Siroheme. Reaction R02864.

[Ornithine-ammonia cycle (module M00978, partly present)]
Step 1: Ammonia <=> L-Glutamine. ATP + L-Glutamate + Ammonia <=> ADP + Orthophosphate + L-Glutamine (R00253, EC 6.3.1.2). Catalysed by glutamine synthetase: glnA (AB9L17_06275), glnA (AB9L17_06605).
Step 2: L-Glutamine <=> Carbamoyl phosphate. 2 ATP + L-Glutamine + HCO3- + H2O <=> 2 ADP + Orthophosphate + L-Glutamate + Carbamoyl phosphate (R00575, EC 6.3.5.5). Catalysed by carbamoyl-phosphate synthase large subunit: carB (AB9L17_05230).
Step 3: Carbamoyl phosphate <=> L-Citrulline. Carbamoyl phosphate + L-Ornithine <=> Orthophosphate + L-Citrulline (R01398, EC 2.1.3.3). Catalysed by ornithine carbamoyltransferase: argF (AB9L17_18565).
Step 4: L-Citrulline <=> N-(L-Arginino)succinate. Reaction R01954.
Step 5: N-(L-Arginino)succinate <=> L-Arginine. N-(L-Arginino)succinate <=> Fumarate + L-Arginine (R01086, EC 4.3.2.1). Catalysed by argininosuccinate lyase: argH (AB9L17_00770), argH (AB9L17_14695).
Step 6: L-Arginine <=> CO2 + Ammonia. Reaction R13308.

[Phenylalanine biosynthesis, chorismate => phenylpyruvate => phenylalanine (module M00024, partly present)]
Step 1: Chorismate <=> Prephenate (R01715, EC 5.4.99.5). Catalysed by chorismate mutase: aroH (AB9L17_07435).
Step 2: Prephenate <=> Phenylpyruvate. Prephenate <=> Phenylpyruvate + H2O + CO2 (R01373, EC 4.2.1.51). Catalysed by prephenate dehydratase: pheA (AB9L17_17610).
Step 3: Phenylpyruvate <=> L-Phenylalanine. L-Phenylalanine + 2-Oxoglutarate <=> Phenylpyruvate + L-Glutamate (R00694, EC 2.6.1.1, 2.6.1.9). Catalysed by aspartate aminotransferase: AB9L17_07870; histidinol-phosphate aminotransferase: hisC.
